Histidine metabolism in Bacillus subtilis subsp. subtilis str. 168
Subsystem of PaL2_transposed_filled_constrained (YahyaFarooqi/AntiGEM), a genome-scale metabolic model of Bacillus subtilis subsp. subtilis str. 168. It holds 7 reactions and 6 genes.
The model file names no subsystems; reactions are grouped by the subsystem or pathway that their identifiers have in BiGG, VMH, KEGG or MetaCyc, so a group may be only a fragment of its pathway.

1. Allantoate amidinohydrolase  reversible, EC 3.5.3.4
   (-)-Ureidoglycolate + Urea => Allantoate + H2O  (cytosol)

2. Histidinol-phosphatase, EC 3.1.3.15
   H2O + L-Histidinol phosphate => L-Histidinol + Phosphate  (cytosol)
   Genes: hisK [BSU29620]

3. Histidinol dehydrogenase, EC 1.1.1.23
   H2O + L-Histidinol + 2 NAD+ => 3 H+ + L-Histidine + 2 NADH  (cytosol)
   Genes: hisD [BSU34910]

4. 1-(5-phosphoribosyl)-5-[(5-phosphoribosylamino)methylideneamino)imidazole-4-carboxamide isomerase, EC 5.3.1.16
   1-(5-Phosphoribosyl)-5-[(5-phosphoribosylamino)methylideneamino]imidazole-4-carboxamide => 5-[(5-phospho-1-deoxyribulos-1-ylamino)methylideneamino]-1-(5-phosphoribosyl)imidazole-4-carboxamide  (cytosol)
   Genes: hisA [BSU34880]

5. Phosphoribosylpyrophosphate synthetase, EC 2.7.6.1
   ATP + Alpha-D-Ribose 5-phosphate => AMP + H+ + 5-Phospho-alpha-D-ribose 1-diphosphate  (cytosol)
   Genes: prs [BSU00510]

6. ATP phosphoribosyltransferase, EC 2.4.2.17
   ATP + 5-Phospho-alpha-D-ribose 1-diphosphate => Diphosphate + 1-(5-Phosphoribosyl)-ATP  (cytosol)
   Genes: hisG [BSU34920]

7. Phosphoribosyl-ATP pyrophosphatase, EC 3.6.1.31
   H2O + 1-(5-Phosphoribosyl)-ATP => H+ + Diphosphate + 1-(5-Phosphoribosyl)-AMP  (cytosol)
   Genes: hisIE [BSU34860]

Genes: hisG, hisD, hisK, hisIE, hisA, prs